Peptide metabolism in Blautia nov ERR2230066
Subsystem of AGORA2 Blautia nov ERR2230066, a genome-scale metabolic model of Blautia nov ERR2230066, version 2.01. It holds 18 reactions and 3 genes.

1. Hydrolysis of L-alanyl-L-aspartate, EC 3.4.11.23
   L-alanyl-L-aspartate + Water <=> L-alanine + L-aspartate  (cytosol)
   Genes: ERR2230066.contigs.RAST.CDS.3251 or (ERR2230066.contigs.RAST.CDS.2991 or ERR2230066.contigs.RAST.CDS.2862)

2. Hydrolysis of L-alanyl-L-glutamine, EC 3.4.11.23
   L-alanyl-L-glutamine + Water <=> L-alanine + L-glutamine  (cytosol)
   Genes: ERR2230066.contigs.RAST.CDS.3251 or (ERR2230066.contigs.RAST.CDS.2991 or ERR2230066.contigs.RAST.CDS.2862)

3. Hydrolysis of L-alanyl-L-glutamate, EC 3.4.11.23
   L-alanyl-L-glutamate + Water <=> L-alanine + L-glutamate  (cytosol)
   Genes: ERR2230066.contigs.RAST.CDS.3251 or (ERR2230066.contigs.RAST.CDS.2991 or ERR2230066.contigs.RAST.CDS.2862)

4. Hydrolysis of L-alanylglycine, EC 3.4.11.23
   L-alanylglycine + Water <=> L-alanine + Glycine  (cytosol)
   Genes: ERR2230066.contigs.RAST.CDS.3251 or (ERR2230066.contigs.RAST.CDS.2991 or ERR2230066.contigs.RAST.CDS.2862)

5. Hydrolysis of L-alanyl-L-histidine, EC 3.4.11.23
   L-alanyl-L-histidine + Water <=> L-alanine + L-histidine  (cytosol)
   Genes: ERR2230066.contigs.RAST.CDS.3251 or (ERR2230066.contigs.RAST.CDS.2862 or ERR2230066.contigs.RAST.CDS.2991)

6. Hydrolysis of L-alanyl-L-leucine, EC 3.4.11.23
   L-alanyl-L-leucine + Water <=> L-alanine + L-leucine  (cytosol)
   Genes: ERR2230066.contigs.RAST.CDS.3251 or (ERR2230066.contigs.RAST.CDS.2862 or ERR2230066.contigs.RAST.CDS.2991)

7. Hydrolysis of L-alanyl-L-threonine, EC 3.4.11.23
   L-alanyl-L-threonine + Water <=> L-alanine + L-threonine  (cytosol)
   Genes: ERR2230066.contigs.RAST.CDS.3251 or (ERR2230066.contigs.RAST.CDS.2862 or ERR2230066.contigs.RAST.CDS.2991)

8. Hydrolysis of L-methionyl-L-alanine, EC 3.4.11.23
   Water + L-methionyl-L-alanine <=> L-alanine + L-methionine  (cytosol)
   Genes: ERR2230066.contigs.RAST.CDS.3251 or (ERR2230066.contigs.RAST.CDS.2991 or ERR2230066.contigs.RAST.CDS.2862)

9. Hydrolysis of Glycyl-L-methionine, EC 3.4.11.23
   Glycyl-L-methionine + Water <=> Glycine + L-methionine  (cytosol)
   Genes: ERR2230066.contigs.RAST.CDS.3251 or (ERR2230066.contigs.RAST.CDS.2991 or ERR2230066.contigs.RAST.CDS.2862)

10. Hydrolysis of Glycyl-L-asparagine, EC 3.4.11.23
   Glycyl-L-asparagine + Water <=> L-asparagine + Glycine  (cytosol)
   Genes: ERR2230066.contigs.RAST.CDS.3251 or (ERR2230066.contigs.RAST.CDS.2991 or ERR2230066.contigs.RAST.CDS.2862)

11. Hydrolysis of Glycyl-L-aspartate, EC 3.4.11.23
   Glycyl-L-aspartate + Water <=> L-aspartate + Glycine  (cytosol)
   Genes: ERR2230066.contigs.RAST.CDS.3251 or (ERR2230066.contigs.RAST.CDS.2862 or ERR2230066.contigs.RAST.CDS.2991)

12. Hydrolysis of Glycyl-L-glutamine, EC 3.4.11.23
   Glycyl-L-glutamine + Water <=> L-glutamine + Glycine  (cytosol)
   Genes: ERR2230066.contigs.RAST.CDS.3251 or (ERR2230066.contigs.RAST.CDS.2991 or ERR2230066.contigs.RAST.CDS.2862)

13. Hydrolysis of Glycyl-L-glutamate, EC 3.4.11.23
   Glycyl-L-glutamate + Water <=> L-glutamate + Glycine  (cytosol)
   Genes: ERR2230066.contigs.RAST.CDS.3251 or (ERR2230066.contigs.RAST.CDS.2862 or ERR2230066.contigs.RAST.CDS.2991)

14. Hydrolysis of Glycylleucine, EC 3.4.11.2
   Glycylleucine + Water <=> Glycine + L-leucine  (cytosol)
   Genes: ERR2230066.contigs.RAST.CDS.3251 or (ERR2230066.contigs.RAST.CDS.2991 or ERR2230066.contigs.RAST.CDS.2862)

15. Hydrolysis of Glycylphenylalanine, EC 3.4.11.2
   Glycylphenylalanine + Water <=> Glycine + L-phenylalanine  (cytosol)
   Genes: ERR2230066.contigs.RAST.CDS.3251 or (ERR2230066.contigs.RAST.CDS.2862 or ERR2230066.contigs.RAST.CDS.2991)

16. Hydrolysis of Prolylglycine, EC 3.4.13.18
   Glycylproline + Water <=> Glycine + L-proline  (cytosol)
   Genes: ERR2230066.contigs.RAST.CDS.3251 or (ERR2230066.contigs.RAST.CDS.2991 or ERR2230066.contigs.RAST.CDS.2862)

17. Hydrolysis of Glycyl-L-tyrosine, EC 3.4.11.23
   Glycyl-L-tyrosine + Water <=> Glycine + L-tyrosine  (cytosol)
   Genes: ERR2230066.contigs.RAST.CDS.3251 or (ERR2230066.contigs.RAST.CDS.2991 or ERR2230066.contigs.RAST.CDS.2862)

18. Gly-Cys aminopeptidase
   Gly-Cys + Water => L-cysteine + Glycine  (cytosol)
   Genes: ERR2230066.contigs.RAST.CDS.3251 or (ERR2230066.contigs.RAST.CDS.2862 or ERR2230066.contigs.RAST.CDS.2991)